One subsystem of Homo sapiens (draeger-lab/SBTabEditor), a genome-scale metabolic model of Homo sapiens: 2641 reactions and 289 genes (part 5 of 16).

568. Transport of Histidine by y+LAT1 or y+LAT2 with co-transporter of h in small intestine and kidney
   L-Arginine [cytosol] + H+ [extracellular space] + L-Histidine [extracellular space] -> L-Arginine [extracellular space] + H+ [cytosol] + L-Histidine [cytosol]
   Genes: (SLC3A2 and SLC7A6) or (SLC7A7 and SLC3A2)
   MetaNetX MNXR100651

569. Arginine Transport by B0At3
   L-Arginine [extracellular space] + Chloride [extracellular space] + Sodium [extracellular space] -> L-Arginine [cytosol] + Chloride [cytosol] + Sodium [cytosol]
   Genes: SLC6A18 and CLTRN

570. Transport of Leucine by y+LAT1 or y+LAT2 with co-transporter of h in small intestine and kidney
   L-Arginine [cytosol] + H+ [extracellular space] + L-Leucine [extracellular space] -> L-Arginine [extracellular space] + H+ [cytosol] + L-Leucine [cytosol]
   Genes: (SLC3A2 and SLC7A6) or (SLC7A7 and SLC3A2)
   MetaNetX MNXR101059

571. ARGtiDF
   L-Arginine [extracellular space] <-> L-Arginine [cytosol]
   Genes: SLC7A2 or SLC7A1 or SLC7A3
   Rhea 32143, 32144; MetaNetX MNXR95951

572. Transport of Methionine by y+LAT1 or y+LAT2 with co-transporter of h in small intestine and kidney
   L-Arginine [cytosol] + H+ [extracellular space] + L-Methionine [extracellular space] -> L-Arginine [extracellular space] + H+ [cytosol] + L-Methionine [cytosol]
   Genes: (SLC3A2 and SLC7A6) or (SLC7A7 and SLC3A2)
   MetaNetX MNXR101494

573. Arginine/ornithine antiporter
   L-Arginine [extracellular space] + Ornithine [cytosol] <-> L-Arginine [cytosol] + Ornithine [extracellular space]
   Genes: SLC7A6
   Rhea 34991, 34992; MetaNetX MNXR95946

574. Transport of Phenylalanine by y+LAT1 or y+LAT2 with co-transporter of h in small intestine and kidney
   L-Arginine [cytosol] + H+ [extracellular space] + L-Phenylalanine [extracellular space] -> L-Arginine [extracellular space] + H+ [cytosol] + L-Phenylalanine [cytosol]
   Genes: (SLC3A2 and SLC7A6) or (SLC7A7 and SLC3A2)
   MetaNetX MNXR102638

575. Putrescine Export via Putrescine/Arginine Exchanger
   L-Arginine [extracellular space] + Putrescine [cytosol] -> L-Arginine [cytosol] + Putrescine [extracellular space]
   Genes: SLC3A2 and SLC7A7

576. Putrescine excretion  cytosol to extracellular
   Putrescine [cytosol] <-> Putrescine [extracellular space]
   MetaNetX MNXR103339

577. Transport by Y+Lat-2 into Extracellular Space
   N1-Acetylspermidine [cytosol] + L-Arginine [extracellular space] -> N1-Acetylspermidine [extracellular space] + L-Arginine [cytosol]
   Genes: SLC7A6 and SLC3A2

578. L-phenylalanine transport via diffusion (extracellular to cytosol)
   L-Phenylalanine [extracellular space] <-> L-Phenylalanine [cytosol]
   Genes: SLC43A2 or SLC16A10 or SLC43A1
   Rhea 27950, 27951; MetaNetX MNXR102637

579. Amino Acid-Polyamine-Organocation (APC) TCDB:2.A.3.8.1
   Glycine [extracellular space] + L-Phenylalanine [cytosol] <-> Glycine [cytosol] + L-Phenylalanine [extracellular space]
   Genes: SLC7A5
   MetaNetX MNXR105508

580. D-alanine/glycine reversible exchange
   D-Alanine [extracellular space] + Glycine [cytosol] <-> D-Alanine [cytosol] + Glycine [extracellular space]
   Genes: SLC7A10 and SLC3A2
   MetaNetX MNXR95686

581. L-alanine/glutamine reversible exchange
   D-Alanine [extracellular space] + L-Glutamine [cytosol] <-> D-Alanine [cytosol] + L-Glutamine [extracellular space]
   Genes: SLC7A10 and SLC3A2
   MetaNetX MNXR95685

582. D-alanine transport via proton symport
   D-Alanine [extracellular space] + H+ [extracellular space] <-> D-Alanine [cytosol] + H+ [cytosol]
   Genes: SLC36A1
   Rhea 28903, 28904; MetaNetX MNXR97135

583. Exit of D-alanine from the enterocytes
   D-Alanine [cytosol] -> D-Alanine [extracellular space]
   MetaNetX MNXR95702

584. L-cysteine/L-glutamine reversible exchanger
   L-Cysteine [extracellular space] + L-Glutamine [cytosol] <-> L-Cysteine [cytosol] + L-Glutamine [extracellular space]
   Genes: (SLC3A2 and SLC7A10) or (SLC7A5 and SLC3A2)
   MetaNetX MNXR97000

585. L-cysteine/L-asparagine Na-dependent exchange (Asn-L in)
   L-Asparagine [extracellular space] + L-Cysteine [cytosol] + Sodium [extracellular space] -> L-Asparagine [cytosol] + L-Cysteine [extracellular space] + Sodium [cytosol]
   Genes: SLC1A5
   MetaNetX MNXR96054

586. Asparagine transport (Na, H coupled)
   L-Asparagine [extracellular space] + H+ [cytosol] + 2 Sodium [extracellular space] <-> L-Asparagine [cytosol] + H+ [extracellular space] + 2 Sodium [cytosol]
   Genes: SLC38A5 or SLC38A3
   MetaNetX MNXR96068

587. L-cysteine/L-asparagine Na-dependent exchange (Cys-L in)
   L-Asparagine [cytosol] + L-Cysteine [extracellular space] + Sodium [extracellular space] -> L-Asparagine [extracellular space] + L-Cysteine [cytosol] + Sodium [cytosol]
   Genes: SLC1A5
   MetaNetX MNXR96989

588. L-glutamine/L-asparagine Na-dependent exchange (Asn-L in)
   L-Asparagine [extracellular space] + L-Glutamine [cytosol] + Sodium [extracellular space] -> L-Asparagine [cytosol] + L-Glutamine [extracellular space] + Sodium [cytosol]
   Genes: SLC1A5
   MetaNetX MNXR96055

589. L-glutamine/L-asparagine Na-dependent exchange (Gln-L in)
   L-Asparagine [cytosol] + L-Glutamine [extracellular space] + Sodium [extracellular space] -> L-Asparagine [extracellular space] + L-Glutamine [cytosol] + Sodium [cytosol]
   Genes: SLC1A5
   MetaNetX MNXR100247

590. L-serine/L-asparagine Na-dependent exchange (Asn-L in)
   L-Asparagine [extracellular space] + Sodium [extracellular space] + L-Serine [cytosol] -> L-Asparagine [cytosol] + Sodium [cytosol] + L-Serine [extracellular space]
   Genes: SLC1A5
   MetaNetX MNXR96061

591. L-serine/L-asparagine Na-dependent exchange (Ser-L in)
   L-Asparagine [cytosol] + Sodium [extracellular space] + L-Serine [extracellular space] -> L-Asparagine [extracellular space] + Sodium [cytosol] + L-Serine [cytosol]
   Genes: SLC1A5
   MetaNetX MNXR104331

592. L-asparagine transport in via sodium symport
   L-Asparagine [extracellular space] + Sodium [extracellular space] -> L-Asparagine [cytosol] + Sodium [cytosol]
   Genes: (SLC6A19 and CLTRN) or SLC38A2 or SLC38A1 or SLC6A14 or SLC38A4 or (SLC6A19 and ACE2)
   MetaNetX MNXR96057

593. L-threonine/L-asparagine Na-dependent exchange (Thr-L in)
   L-Asparagine [cytosol] + Sodium [extracellular space] + L-Threonine [extracellular space] -> L-Asparagine [extracellular space] + Sodium [cytosol] + L-Threonine [cytosol]
   Genes: SLC1A5
   MetaNetX MNXR104836

594. L-threonine/L-asparagine Na-dependent exchange (Asn-L in)
   L-Asparagine [extracellular space] + Sodium [extracellular space] + L-Threonine [cytosol] -> L-Asparagine [cytosol] + Sodium [cytosol] + L-Threonine [extracellular space]
   Genes: SLC1A5
   MetaNetX MNXR96062

595. Amino Acid-Polyamine-Organocation (APC) TCDB:2.A.3.8.1
   L-Asparagine [cytosol] + Glycine [extracellular space] <-> L-Asparagine [extracellular space] + Glycine [cytosol]
   Genes: SLC7A5
   MetaNetX MNXR105512

596. Amino Acid-Polyamine-Organocation (APC) TCDB:2.A.3.8.1
   L-Asparagine [cytosol] + L-Glutamine [extracellular space] <-> L-Asparagine [extracellular space] + L-Glutamine [cytosol]
   Genes: SLC7A5
   MetaNetX MNXR105535

597. Amino Acid-Polyamine-Organocation (APC) TCDB:2.A.3.8.1
   L-Asparagine [cytosol] + L-Serine [extracellular space] <-> L-Asparagine [extracellular space] + L-Serine [cytosol]
   Genes: SLC7A5
   MetaNetX MNXR105546

598. Amino Acid-Polyamine-Organocation (APC) TCDB:2.A.3.8.1
   L-Asparagine [cytosol] + L-Methionine [extracellular space] <-> L-Asparagine [extracellular space] + L-Methionine [cytosol]
   Genes: SLC7A5
   MetaNetX MNXR105556

599. Amino Acid-Polyamine-Organocation (APC) TCDB:2.A.3.8.1
   L-Asparagine [cytosol] + L-Tryptophan [extracellular space] <-> L-Asparagine [extracellular space] + L-Tryptophan [cytosol]
   Genes: SLC7A5
   MetaNetX MNXR105566

600. Transport of L-Asparagine into the cell and efflux of L-Phenylalanine out of the cell by LAT2 on the basolateral surfaces of kidney and intestine and Amino Acid-Polyamine-Organocation (APC) TCDB:2.A.3.8.1
   L-Asparagine [extracellular space] + L-Phenylalanine [cytosol] <-> L-Asparagine [cytosol] + L-Phenylalanine [extracellular space]
   Genes: SLC7A5
   MetaNetX MNXR96058

601. Amino Acid-Polyamine-Organocation (APC) TCDB:2.A.3.8.1
   L-Asparagine [cytosol] + L-Tyrosine [extracellular space] <-> L-Asparagine [extracellular space] + L-Tyrosine [cytosol]
   Genes: SLC7A5
   MetaNetX MNXR105576

602. Amino Acid-Polyamine-Organocation (APC) TCDB:2.A.3.8.1
   L-Asparagine [cytosol] + L-Cysteine [extracellular space] <-> L-Asparagine [extracellular space] + L-Cysteine [cytosol]
   Genes: SLC7A5
   MetaNetX MNXR105583

603. Amino Acid-Polyamine-Organocation (APC) TCDB:2.A.3.8.1
   L-Asparagine [cytosol] + L-Leucine [extracellular space] <-> L-Asparagine [extracellular space] + L-Leucine [cytosol]
   Genes: SLC7A5
   MetaNetX MNXR105589

604. Amino Acid-Polyamine-Organocation (APC) TCDB:2.A.3.8.1
   L-Asparagine [cytosol] + L-Proline [extracellular space] <-> L-Asparagine [extracellular space] + L-Proline [cytosol]
   Genes: SLC7A5
   MetaNetX MNXR105592

605. Amino Acid-Polyamine-Organocation (APC) TCDB:2.A.3.8.1
   L-Asparagine [extracellular space] + L-Valine [cytosol] <-> L-Asparagine [cytosol] + L-Valine [extracellular space]
   Genes: SLC7A5
   MetaNetX MNXR105597

606. Amino Acid-Polyamine-Organocation (APC) TCDB:2.A.3.8.1
   L-Asparagine [extracellular space] + L-Threonine [cytosol] <-> L-Asparagine [cytosol] + L-Threonine [extracellular space]
   Genes: SLC7A5
   MetaNetX MNXR105598

607. Amino Acid-Polyamine-Organocation (APC) TCDB:2.A.3.8.1
   L-Asparagine [extracellular space] + L-Homoserine [cytosol] <-> L-Asparagine [cytosol] + L-Homoserine [extracellular space]
   Genes: SLC7A5
   MetaNetX MNXR105599

608. Amino Acid-Polyamine-Organocation (APC) TCDB:2.A.3.8.1
   L-Asparagine [extracellular space] + L-Isoleucine [cytosol] <-> L-Asparagine [cytosol] + L-Isoleucine [extracellular space]
   Genes: SLC7A5
   MetaNetX MNXR105600

609. Y+LAT2 Utilized transport
   L-Asparagine [cytosol] + Glycine [extracellular space] + Sodium [extracellular space] -> L-Asparagine [extracellular space] + Glycine [cytosol] + Sodium [cytosol]
   Genes: SLC7A6
   MetaNetX MNXR105624

610. Y+LAT2 Utilized transport
   L-Asparagine [extracellular space] + Glycine [cytosol] + Sodium [extracellular space] -> L-Asparagine [cytosol] + Glycine [extracellular space] + Sodium [cytosol]
   Genes: SLC7A6
   MetaNetX MNXR105759

611. Y+LAT2 Utilized transport
   L-Asparagine [cytosol] + L-Methionine [extracellular space] + Sodium [extracellular space] -> L-Asparagine [extracellular space] + L-Methionine [cytosol] + Sodium [cytosol]
   Genes: SLC7A6
   MetaNetX MNXR105669

612. Y+LAT2 Utilized transport
   L-Asparagine [extracellular space] + L-Methionine [cytosol] + Sodium [extracellular space] -> L-Asparagine [cytosol] + L-Methionine [extracellular space] + Sodium [cytosol]
   Genes: SLC7A6
   MetaNetX MNXR105760

613. Y+LAT2 Utilized transport
   L-Asparagine [cytosol] + Sodium [extracellular space] + L-Tryptophan [extracellular space] -> L-Asparagine [extracellular space] + Sodium [cytosol] + L-Tryptophan [cytosol]
   Genes: SLC7A6
   MetaNetX MNXR105684

614. Y+LAT2 Utilized transport
   L-Asparagine [extracellular space] + Sodium [extracellular space] + L-Tryptophan [cytosol] -> L-Asparagine [cytosol] + Sodium [cytosol] + L-Tryptophan [extracellular space]
   Genes: SLC7A6
   MetaNetX MNXR105761

615. Y+LAT2 Utilized transport
   L-Asparagine [cytosol] + Sodium [extracellular space] + L-Phenylalanine [extracellular space] -> L-Asparagine [extracellular space] + Sodium [cytosol] + L-Phenylalanine [cytosol]
   Genes: SLC7A6
   MetaNetX MNXR105699

616. Y+LAT2 Utilized transport
   L-Asparagine [extracellular space] + Sodium [extracellular space] + L-Phenylalanine [cytosol] -> L-Asparagine [cytosol] + Sodium [cytosol] + L-Phenylalanine [extracellular space]
   Genes: SLC7A6
   MetaNetX MNXR105762

617. Y+LAT2 Utilized transport
   L-Asparagine [cytosol] + Sodium [extracellular space] + L-Tyrosine [extracellular space] -> L-Asparagine [extracellular space] + Sodium [cytosol] + L-Tyrosine [cytosol]
   Genes: SLC7A6
   MetaNetX MNXR105714

618. Y+LAT2 Utilized transport
   L-Asparagine [extracellular space] + Sodium [extracellular space] + L-Tyrosine [cytosol] -> L-Asparagine [cytosol] + Sodium [cytosol] + L-Tyrosine [extracellular space]
   Genes: SLC7A6
   MetaNetX MNXR105763

619. Y+LAT2 Utilized transport
   L-Asparagine [cytosol] + L-Leucine [extracellular space] + Sodium [extracellular space] -> L-Asparagine [extracellular space] + L-Leucine [cytosol] + Sodium [cytosol]
   Genes: SLC7A6
   MetaNetX MNXR105739

620. Y+LAT2 Utilized transport
   L-Asparagine [extracellular space] + L-Leucine [cytosol] + Sodium [extracellular space] -> L-Asparagine [cytosol] + L-Leucine [extracellular space] + Sodium [cytosol]
   Genes: SLC7A6
   MetaNetX MNXR105764

621. Y+LAT2 Utilized transport
   L-Asparagine [cytosol] + Sodium [extracellular space] + L-Proline [extracellular space] -> L-Asparagine [extracellular space] + Sodium [cytosol] + L-Proline [cytosol]
   Genes: SLC7A6
   MetaNetX MNXR105754

622. Y+LAT2 Utilized transport
   L-Asparagine [extracellular space] + Sodium [extracellular space] + L-Proline [cytosol] -> L-Asparagine [cytosol] + Sodium [cytosol] + L-Proline [extracellular space]
   Genes: SLC7A6
   MetaNetX MNXR105765

623. Y+LAT2 Utilized transport
   L-Asparagine [cytosol] + Sodium [extracellular space] + L-Valine [extracellular space] -> L-Asparagine [extracellular space] + Sodium [cytosol] + L-Valine [cytosol]
   Genes: SLC7A6
   MetaNetX MNXR105780

624. Y+LAT2 Utilized transport
   L-Asparagine [extracellular space] + Sodium [extracellular space] + L-Valine [cytosol] -> L-Asparagine [cytosol] + Sodium [cytosol] + L-Valine [extracellular space]
   Genes: SLC7A6
   MetaNetX MNXR105766

625. Y+LAT2 Utilized transport
   L-Asparagine [cytosol] + L-Homoserine [extracellular space] + Sodium [extracellular space] -> L-Asparagine [extracellular space] + L-Homoserine [cytosol] + Sodium [cytosol]
   Genes: SLC7A6
   MetaNetX MNXR105805

626. Y+LAT2 Utilized transport
   L-Asparagine [extracellular space] + L-Homoserine [cytosol] + Sodium [extracellular space] -> L-Asparagine [cytosol] + L-Homoserine [extracellular space] + Sodium [cytosol]
   Genes: SLC7A6
   MetaNetX MNXR105767

627. Y+LAT2 Utilized transport
   L-Asparagine [cytosol] + L-Isoleucine [extracellular space] + Sodium [extracellular space] -> L-Asparagine [extracellular space] + L-Isoleucine [cytosol] + Sodium [cytosol]
   Genes: SLC7A6
   MetaNetX MNXR105820

628. Y+LAT2 Utilized transport
   L-Asparagine [extracellular space] + L-Isoleucine [cytosol] + Sodium [extracellular space] -> L-Asparagine [cytosol] + L-Isoleucine [extracellular space] + Sodium [cytosol]
   Genes: SLC7A6
   MetaNetX MNXR105768

629. Amino Acid-Polyamine-Organocation (APC) TCDB:2.A.3.8.15
   L-Asparagine [cytosol] + L-Lysine [extracellular space] -> L-Asparagine [extracellular space] + L-Lysine [cytosol]
   Genes: SLC7A9
   MetaNetX MNXR105914

630. Y+LAT2 Utilized transport
   L-Asparagine [extracellular space] + L-Lysine [cytosol] + Sodium [extracellular space] -> L-Asparagine [cytosol] + L-Lysine [extracellular space] + Sodium [cytosol]
   Genes: SLC7A6
   MetaNetX MNXR105878

631. Amino Acid-Polyamine-Organocation (APC) TCDB:2.A.3.8.15
   L-Asparagine [cytosol] + Ornithine [extracellular space] -> L-Asparagine [extracellular space] + Ornithine [cytosol]
   Genes: SLC7A9
   MetaNetX MNXR105944

632. Y+LAT2 Utilized transport
   L-Asparagine [extracellular space] + Sodium [extracellular space] + Ornithine [cytosol] -> L-Asparagine [cytosol] + Sodium [cytosol] + Ornithine [extracellular space]
   Genes: SLC7A6
   MetaNetX MNXR105880

633. Amino Acid-Polyamine-Organocation (APC) TCDB:2.A.3.8.15
   L-Asparagine [cytosol] + L-Histidine [extracellular space] -> L-Asparagine [extracellular space] + L-Histidine [cytosol]
   Genes: SLC7A9
   MetaNetX MNXR105960

634. Y+LAT2 Utilized transport
   L-Asparagine [extracellular space] + L-Histidine [cytosol] + Sodium [extracellular space] -> L-Asparagine [cytosol] + L-Histidine [extracellular space] + Sodium [cytosol]
   Genes: SLC7A6
   MetaNetX MNXR105881

635. Amino Acid-Polyamine-Organocation (APC) TCDB:2.A.3.8.15
   L-Asparagine [cytosol] + L-Citrulline [extracellular space] -> L-Asparagine [extracellular space] + L-Citrulline [cytosol]
   Genes: SLC7A9
   MetaNetX MNXR105976

636. Y+LAT2 Utilized transport
   L-Asparagine [extracellular space] + L-Citrulline [cytosol] + Sodium [extracellular space] -> L-Asparagine [cytosol] + L-Citrulline [extracellular space] + Sodium [cytosol]
   Genes: SLC7A6
   MetaNetX MNXR105882

637. Major Facilitator(MFS) TCDB:2.A.1.44.1
   L-Asparagine [extracellular space] <-> L-Asparagine [cytosol]
   Genes: SLC43A1
   MetaNetX MNXR96069

638. Y+LAT2 Utilized transport
   L-Citrulline [cytosol] + L-Histidine [extracellular space] <-> L-Citrulline [extracellular space] + L-Histidine [cytosol]
   Genes: SLC7A6
   MetaNetX MNXR105613

639. Amino Acid-Polyamine-Organocation (APC) TCDB:2.A.3.8.15
   L-Citrulline [extracellular space] + Glycine [cytosol] -> L-Citrulline [cytosol] + Glycine [extracellular space]
   Genes: SLC7A9
   MetaNetX MNXR105965

640. Y+LAT2 Utilized transport
   L-Citrulline [cytosol] + Glycine [extracellular space] + Sodium [extracellular space] -> L-Citrulline [extracellular space] + Glycine [cytosol] + Sodium [cytosol]
   Genes: SLC7A6
   MetaNetX MNXR105828

641. Amino Acid-Polyamine-Organocation (APC) TCDB:2.A.3.8.15
   L-Citrulline [extracellular space] + L-Glutamine [cytosol] -> L-Citrulline [cytosol] + L-Glutamine [extracellular space]
   Genes: SLC7A9
   MetaNetX MNXR105967

642. Y+LAT2 Utilized transport
   L-Citrulline [cytosol] + L-Glutamine [extracellular space] + Sodium [extracellular space] -> L-Citrulline [extracellular space] + L-Glutamine [cytosol] + Sodium [cytosol]
   Genes: SLC7A6
   MetaNetX MNXR105838

643. Amino Acid-Polyamine-Organocation (APC) TCDB:2.A.3.8.15
   L-Citrulline [extracellular space] + L-Serine [cytosol] -> L-Citrulline [cytosol] + L-Serine [extracellular space]
   Genes: SLC7A9
   MetaNetX MNXR105968

644. Y+LAT2 Utilized transport
   L-Citrulline [cytosol] + Sodium [extracellular space] + L-Serine [extracellular space] -> L-Citrulline [extracellular space] + Sodium [cytosol] + L-Serine [cytosol]
   Genes: SLC7A6
   MetaNetX MNXR105842

645. Amino Acid-Polyamine-Organocation (APC) TCDB:2.A.3.8.15
   L-Citrulline [extracellular space] + L-Methionine [cytosol] -> L-Citrulline [cytosol] + L-Methionine [extracellular space]
   Genes: SLC7A9
   MetaNetX MNXR105969

646. Y+LAT2 Utilized transport
   L-Citrulline [cytosol] + L-Methionine [extracellular space] + Sodium [extracellular space] -> L-Citrulline [extracellular space] + L-Methionine [cytosol] + Sodium [cytosol]
   Genes: SLC7A6
   MetaNetX MNXR105847

647. Amino Acid-Polyamine-Organocation (APC) TCDB:2.A.3.8.15
   L-Citrulline [extracellular space] + L-Tryptophan [cytosol] -> L-Citrulline [cytosol] + L-Tryptophan [extracellular space]
   Genes: SLC7A9
   MetaNetX MNXR105970

648. Y+LAT2 Utilized transport
   L-Citrulline [cytosol] + Sodium [extracellular space] + L-Tryptophan [extracellular space] -> L-Citrulline [extracellular space] + Sodium [cytosol] + L-Tryptophan [cytosol]
   Genes: SLC7A6
   MetaNetX MNXR105852

649. Amino Acid-Polyamine-Organocation (APC) TCDB:2.A.3.8.15
   L-Citrulline [extracellular space] + L-Phenylalanine [cytosol] -> L-Citrulline [cytosol] + L-Phenylalanine [extracellular space]
   Genes: SLC7A9
   MetaNetX MNXR105971

650. Y+LAT2 Utilized transport
   L-Citrulline [cytosol] + Sodium [extracellular space] + L-Phenylalanine [extracellular space] -> L-Citrulline [extracellular space] + Sodium [cytosol] + L-Phenylalanine [cytosol]
   Genes: SLC7A6
   MetaNetX MNXR105857

651. Amino Acid-Polyamine-Organocation (APC) TCDB:2.A.3.8.15
   L-Citrulline [extracellular space] + L-Tyrosine [cytosol] -> L-Citrulline [cytosol] + L-Tyrosine [extracellular space]
   Genes: SLC7A9
   MetaNetX MNXR105972

652. Y+LAT2 Utilized transport
   L-Citrulline [cytosol] + Sodium [extracellular space] + L-Tyrosine [extracellular space] -> L-Citrulline [extracellular space] + Sodium [cytosol] + L-Tyrosine [cytosol]
   Genes: SLC7A6
   MetaNetX MNXR105862

653. Amino Acid-Polyamine-Organocation (APC) TCDB:2.A.3.8.15
   L-Citrulline [extracellular space] + L-Cysteine [cytosol] -> L-Citrulline [cytosol] + L-Cysteine [extracellular space]
   Genes: SLC7A9
   MetaNetX MNXR105973

654. Y+LAT2 Utilized transport
   L-Citrulline [cytosol] + L-Cysteine [extracellular space] + Sodium [extracellular space] -> L-Citrulline [extracellular space] + L-Cysteine [cytosol] + Sodium [cytosol]
   Genes: SLC7A6
   MetaNetX MNXR105867

655. Amino Acid-Polyamine-Organocation (APC) TCDB:2.A.3.8.15
   L-Citrulline [extracellular space] + L-Leucine [cytosol] -> L-Citrulline [cytosol] + L-Leucine [extracellular space]
   Genes: SLC7A9
   MetaNetX MNXR105974

656. Y+LAT2 Utilized transport
   L-Citrulline [cytosol] + L-Leucine [extracellular space] + Sodium [extracellular space] -> L-Citrulline [extracellular space] + L-Leucine [cytosol] + Sodium [cytosol]
   Genes: SLC7A6
   MetaNetX MNXR105872

657. Amino Acid-Polyamine-Organocation (APC) TCDB:2.A.3.8.15
   L-Citrulline [extracellular space] + L-Proline [cytosol] -> L-Citrulline [cytosol] + L-Proline [extracellular space]
   Genes: SLC7A9
   MetaNetX MNXR105975

658. Y+LAT2 Utilized transport
   L-Citrulline [cytosol] + Sodium [extracellular space] + L-Proline [extracellular space] -> L-Citrulline [extracellular space] + Sodium [cytosol] + L-Proline [cytosol]
   Genes: SLC7A6
   MetaNetX MNXR105877

659. Amino Acid-Polyamine-Organocation (APC) TCDB:2.A.3.8.15
   L-Citrulline [extracellular space] + L-Valine [cytosol] -> L-Citrulline [cytosol] + L-Valine [extracellular space]
   Genes: SLC7A9
   MetaNetX MNXR105977

660. Y+LAT2 Utilized transport
   L-Citrulline [cytosol] + Sodium [extracellular space] + L-Valine [extracellular space] -> L-Citrulline [extracellular space] + Sodium [cytosol] + L-Valine [cytosol]
   Genes: SLC7A6
   MetaNetX MNXR105887

661. Amino Acid-Polyamine-Organocation (APC) TCDB:2.A.3.8.15
   L-Citrulline [extracellular space] + L-Threonine [cytosol] -> L-Citrulline [cytosol] + L-Threonine [extracellular space]
   Genes: SLC7A9
   MetaNetX MNXR105978

662. Y+LAT2 Utilized transport
   L-Citrulline [cytosol] + Sodium [extracellular space] + L-Threonine [extracellular space] -> L-Citrulline [extracellular space] + Sodium [cytosol] + L-Threonine [cytosol]
   Genes: SLC7A6
   MetaNetX MNXR105892

663. Amino Acid-Polyamine-Organocation (APC) TCDB:2.A.3.8.15
   L-Citrulline [extracellular space] + L-Homoserine [cytosol] -> L-Citrulline [cytosol] + L-Homoserine [extracellular space]
   Genes: SLC7A9
   MetaNetX MNXR105979

664. Y+LAT2 Utilized transport
   L-Citrulline [cytosol] + L-Homoserine [extracellular space] + Sodium [extracellular space] -> L-Citrulline [extracellular space] + L-Homoserine [cytosol] + Sodium [cytosol]
   Genes: SLC7A6
   MetaNetX MNXR105897

665. Amino Acid-Polyamine-Organocation (APC) TCDB:2.A.3.8.15
   L-Citrulline [extracellular space] + L-Isoleucine [cytosol] -> L-Citrulline [cytosol] + L-Isoleucine [extracellular space]
   Genes: SLC7A9
   MetaNetX MNXR105980

666. Y+LAT2 Utilized transport
   L-Citrulline [cytosol] + L-Isoleucine [extracellular space] + Sodium [extracellular space] -> L-Citrulline [extracellular space] + L-Isoleucine [cytosol] + Sodium [cytosol]
   Genes: SLC7A6
   MetaNetX MNXR105902

667. L-isoleucine transport via diffusion (extracellular to cytosol)
   L-Isoleucine [extracellular space] <-> L-Isoleucine [cytosol]
   Genes: SLC43A1 or SLC43A2
   MetaNetX MNXR100824

668. Amino Acid-Polyamine-Organocation (APC) TCDB:2.A.3.8.1
   Glycine [extracellular space] + L-Isoleucine [cytosol] <-> Glycine [cytosol] + L-Isoleucine [extracellular space]
   Genes: SLC7A5
   MetaNetX MNXR105515

669. L-cysteine/glycine exchanger
   L-Cysteine [cytosol] + Glycine [extracellular space] <-> L-Cysteine [extracellular space] + Glycine [cytosol]
   Genes: (SLC3A2 and SLC7A8) or (SLC3A2 and SLC7A8) or (SLC7A10 and SLC3A2)
   MetaNetX MNXR97001

670. L-cysteine/L-glutamine Na-dependent exchange (Cys-L in)
   L-Cysteine [extracellular space] + L-Glutamine [cytosol] + Sodium [extracellular space] -> L-Cysteine [cytosol] + L-Glutamine [extracellular space] + Sodium [cytosol]
   Genes: SLC1A5
   MetaNetX MNXR96998

671. L-cysteine transport via diffusion (extracellular to cytosol)
   L-Cysteine [extracellular space] <-> L-Cysteine [cytosol]
   Genes: SLC43A2
   Rhea 29655, 29656; MetaNetX MNXR97029

672. L-cysteine/L-glutamine Na-dependent exchange (Gln-L in)
   L-Cysteine [cytosol] + L-Glutamine [extracellular space] + Sodium [extracellular space] -> L-Cysteine [extracellular space] + L-Glutamine [cytosol] + Sodium [cytosol]
   Genes: SLC1A5
   MetaNetX MNXR100249

673. L-serine/L-cysteine Na-dependent exchange (Cys-L in)
   L-Cysteine [extracellular space] + Sodium [extracellular space] + L-Serine [cytosol] -> L-Cysteine [cytosol] + Sodium [cytosol] + L-Serine [extracellular space]
   Genes: SLC1A4 or SLC1A5
   MetaNetX MNXR97009

674. L-serine/L-cysteine Na-dependent exchange (Ser-L in)
   L-Cysteine [cytosol] + Sodium [extracellular space] + L-Serine [extracellular space] -> L-Cysteine [extracellular space] + Sodium [cytosol] + L-Serine [cytosol]
   Genes: SLC1A4 or SLC1A5
   MetaNetX MNXR104334

675. L-cysteine reversible transport via sodium symport
   L-Cysteine [extracellular space] + Sodium [extracellular space] -> L-Cysteine [cytosol] + Sodium [cytosol]
   Genes: (SLC6A19 and CLTRN) or SLC6A14 or SLC38A2 or (SLC6A19 and ACE2)
   MetaNetX MNXR97028

676. L-cysteine/L-threonine Na-dependent exchange (Thr-L in)
   L-Cysteine [cytosol] + Sodium [extracellular space] + L-Threonine [extracellular space] -> L-Cysteine [extracellular space] + Sodium [cytosol] + L-Threonine [cytosol]
   Genes: SLC1A4 or SLC1A5
   MetaNetX MNXR104838

677. L-cysteine/L-threonine Na-dependent exchange (Cys-L in)
   L-Cysteine [extracellular space] + Sodium [extracellular space] + L-Threonine [cytosol] -> L-Cysteine [cytosol] + Sodium [cytosol] + L-Threonine [extracellular space]
   Genes: SLC1A4 or SLC1A5
   MetaNetX MNXR97015

678. Amino Acid-Polyamine-Organocation (APC) TCDB:2.A.3.8.1
   L-Cysteine [cytosol] + L-Serine [extracellular space] <-> L-Cysteine [extracellular space] + L-Serine [cytosol]
   Genes: SLC7A5
   MetaNetX MNXR105543

679. Amino Acid-Polyamine-Organocation (APC) TCDB:2.A.3.8.1
   L-Cysteine [cytosol] + L-Methionine [extracellular space] <-> L-Cysteine [extracellular space] + L-Methionine [cytosol]
   Genes: SLC7A5
   MetaNetX MNXR105554

680. Amino Acid-Polyamine-Organocation (APC) TCDB:2.A.3.8.1
   L-Cysteine [cytosol] + L-Tryptophan [extracellular space] <-> L-Cysteine [extracellular space] + L-Tryptophan [cytosol]
   Genes: SLC7A5
   MetaNetX MNXR105563

681. Transport of L-Cysteine into the cell and efflux of L-Phenylalanine out of the cell by LAT2 on the basolateral surfaces of kidney and intestine and Amino Acid-Polyamine-Organocation (APC) TCDB:2.A.3.8.1
   L-Cysteine [extracellular space] + L-Phenylalanine [cytosol] <-> L-Cysteine [cytosol] + L-Phenylalanine [extracellular space]
   Genes: SLC7A5
   MetaNetX MNXR97006

682. Amino Acid-Polyamine-Organocation (APC) TCDB:2.A.3.8.1
   L-Cysteine [cytosol] + L-Tyrosine [extracellular space] <-> L-Cysteine [extracellular space] + L-Tyrosine [cytosol]
   Genes: SLC7A5
   MetaNetX MNXR105573

683. Amino Acid-Polyamine-Organocation (APC) TCDB:2.A.3.8.1
   L-Cysteine [extracellular space] + L-Leucine [cytosol] <-> L-Cysteine [cytosol] + L-Leucine [extracellular space]
   Genes: SLC7A5
   MetaNetX MNXR105581

684. Amino Acid-Polyamine-Organocation (APC) TCDB:2.A.3.8.1
   L-Cysteine [extracellular space] + L-Proline [cytosol] <-> L-Cysteine [cytosol] + L-Proline [extracellular space]
   Genes: SLC7A5
   MetaNetX MNXR105582

685. Amino Acid-Polyamine-Organocation (APC) TCDB:2.A.3.8.1
   L-Cysteine [extracellular space] + L-Valine [cytosol] <-> L-Cysteine [cytosol] + L-Valine [extracellular space]
   Genes: SLC7A5
   MetaNetX MNXR105584

686. Amino Acid-Polyamine-Organocation (APC) TCDB:2.A.3.8.1
   L-Cysteine [extracellular space] + L-Threonine [cytosol] <-> L-Cysteine [cytosol] + L-Threonine [extracellular space]
   Genes: SLC7A5
   MetaNetX MNXR105585

687. Amino Acid-Polyamine-Organocation (APC) TCDB:2.A.3.8.1
   L-Cysteine [extracellular space] + L-Homoserine [cytosol] <-> L-Cysteine [cytosol] + L-Homoserine [extracellular space]
   Genes: SLC7A5
   MetaNetX MNXR105586

688. Amino Acid-Polyamine-Organocation (APC) TCDB:2.A.3.8.1
   L-Cysteine [extracellular space] + L-Isoleucine [cytosol] <-> L-Cysteine [cytosol] + L-Isoleucine [extracellular space]
   Genes: SLC7A5
   MetaNetX MNXR105587

689. Y+LAT2 Utilized transport
   L-Cysteine [cytosol] + Glycine [extracellular space] + Sodium [extracellular space] -> L-Cysteine [extracellular space] + Glycine [cytosol] + Sodium [cytosol]
   Genes: SLC7A6
   MetaNetX MNXR105621

690. Y+LAT2 Utilized transport
   L-Cysteine [extracellular space] + Glycine [cytosol] + Sodium [extracellular space] -> L-Cysteine [cytosol] + Glycine [extracellular space] + Sodium [cytosol]
   Genes: SLC7A6
   MetaNetX MNXR105719

691. Y+LAT2 Utilized transport
   L-Cysteine [cytosol] + L-Methionine [extracellular space] + Sodium [extracellular space] -> L-Cysteine [extracellular space] + L-Methionine [cytosol] + Sodium [cytosol]
   Genes: SLC7A6
   MetaNetX MNXR105666

692. Y+LAT2 Utilized transport
   L-Cysteine [extracellular space] + L-Methionine [cytosol] + Sodium [extracellular space] -> L-Cysteine [cytosol] + L-Methionine [extracellular space] + Sodium [cytosol]
   Genes: SLC7A6
   MetaNetX MNXR105720

693. Y+LAT2 Utilized transport
   L-Cysteine [cytosol] + Sodium [extracellular space] + L-Tryptophan [extracellular space] -> L-Cysteine [extracellular space] + Sodium [cytosol] + L-Tryptophan [cytosol]
   Genes: SLC7A6
   MetaNetX MNXR105681

694. Y+LAT2 Utilized transport
   L-Cysteine [extracellular space] + Sodium [extracellular space] + L-Tryptophan [cytosol] -> L-Cysteine [cytosol] + Sodium [cytosol] + L-Tryptophan [extracellular space]
   Genes: SLC7A6
   MetaNetX MNXR105721

695. Y+LAT2 Utilized transport
   L-Cysteine [cytosol] + Sodium [extracellular space] + L-Phenylalanine [extracellular space] -> L-Cysteine [extracellular space] + Sodium [cytosol] + L-Phenylalanine [cytosol]
   Genes: SLC7A6
   MetaNetX MNXR105696

696. Y+LAT2 Utilized transport
   L-Cysteine [extracellular space] + Sodium [extracellular space] + L-Phenylalanine [cytosol] -> L-Cysteine [cytosol] + Sodium [cytosol] + L-Phenylalanine [extracellular space]
   Genes: SLC7A6
   MetaNetX MNXR105722

697. Y+LAT2 Utilized transport
   L-Cysteine [cytosol] + Sodium [extracellular space] + L-Tyrosine [extracellular space] -> L-Cysteine [extracellular space] + Sodium [cytosol] + L-Tyrosine [cytosol]
   Genes: SLC7A6
   MetaNetX MNXR105711

698. Y+LAT2 Utilized transport
   L-Cysteine [extracellular space] + Sodium [extracellular space] + L-Tyrosine [cytosol] -> L-Cysteine [cytosol] + Sodium [cytosol] + L-Tyrosine [extracellular space]
   Genes: SLC7A6
   MetaNetX MNXR105723

699. Y+LAT2 Utilized transport
   L-Cysteine [cytosol] + L-Leucine [extracellular space] + Sodium [extracellular space] -> L-Cysteine [extracellular space] + L-Leucine [cytosol] + Sodium [cytosol]
   Genes: SLC7A6
   MetaNetX MNXR105737

700. Y+LAT2 Utilized transport
   L-Cysteine [extracellular space] + L-Leucine [cytosol] + Sodium [extracellular space] -> L-Cysteine [cytosol] + L-Leucine [extracellular space] + Sodium [cytosol]
   Genes: SLC7A6
   MetaNetX MNXR105724

701. Y+LAT2 Utilized transport
   L-Cysteine [cytosol] + Sodium [extracellular space] + L-Proline [extracellular space] -> L-Cysteine [extracellular space] + Sodium [cytosol] + L-Proline [cytosol]
   Genes: SLC7A6
   MetaNetX MNXR105752

702. Y+LAT2 Utilized transport
   L-Cysteine [extracellular space] + Sodium [extracellular space] + L-Proline [cytosol] -> L-Cysteine [cytosol] + Sodium [cytosol] + L-Proline [extracellular space]
   Genes: SLC7A6
   MetaNetX MNXR105725

703. Y+LAT2 Utilized transport
   L-Cysteine [cytosol] + Sodium [extracellular space] + L-Valine [extracellular space] -> L-Cysteine [extracellular space] + Sodium [cytosol] + L-Valine [cytosol]
   Genes: SLC7A6
   MetaNetX MNXR105777

704. Y+LAT2 Utilized transport
   L-Cysteine [extracellular space] + Sodium [extracellular space] + L-Valine [cytosol] -> L-Cysteine [cytosol] + Sodium [cytosol] + L-Valine [extracellular space]
   Genes: SLC7A6
   MetaNetX MNXR105726

705. Y+LAT2 Utilized transport
   L-Cysteine [cytosol] + L-Homoserine [extracellular space] + Sodium [extracellular space] -> L-Cysteine [extracellular space] + L-Homoserine [cytosol] + Sodium [cytosol]
   Genes: SLC7A6
   MetaNetX MNXR105802

706. Y+LAT2 Utilized transport
   L-Cysteine [extracellular space] + L-Homoserine [cytosol] + Sodium [extracellular space] -> L-Cysteine [cytosol] + L-Homoserine [extracellular space] + Sodium [cytosol]
   Genes: SLC7A6
   MetaNetX MNXR105727

707. Y+LAT2 Utilized transport
   L-Cysteine [cytosol] + L-Isoleucine [extracellular space] + Sodium [extracellular space] -> L-Cysteine [extracellular space] + L-Isoleucine [cytosol] + Sodium [cytosol]
   Genes: SLC7A6
   MetaNetX MNXR105817

708. Y+LAT2 Utilized transport
   L-Cysteine [extracellular space] + L-Isoleucine [cytosol] + Sodium [extracellular space] -> L-Cysteine [cytosol] + L-Isoleucine [extracellular space] + Sodium [cytosol]
   Genes: SLC7A6
   MetaNetX MNXR105728

709. Amino Acid-Polyamine-Organocation (APC) TCDB:2.A.3.8.15
   L-Cysteine [cytosol] + L-Lysine [extracellular space] -> L-Cysteine [extracellular space] + L-Lysine [cytosol]
   Genes: SLC7A9
   MetaNetX MNXR105911

710. Y+LAT2 Utilized transport
   L-Cysteine [extracellular space] + L-Lysine [cytosol] + Sodium [extracellular space] -> L-Cysteine [cytosol] + L-Lysine [extracellular space] + Sodium [cytosol]
   Genes: SLC7A6
   MetaNetX MNXR105863

711. Amino Acid-Polyamine-Organocation (APC) TCDB:2.A.3.8.15
   L-Cysteine [cytosol] + Ornithine [extracellular space] -> L-Cysteine [extracellular space] + Ornithine [cytosol]
   Genes: SLC7A9
   MetaNetX MNXR105942

712. Y+LAT2 Utilized transport
   L-Cysteine [extracellular space] + Sodium [extracellular space] + Ornithine [cytosol] -> L-Cysteine [cytosol] + Sodium [cytosol] + Ornithine [extracellular space]
   Genes: SLC7A6
   MetaNetX MNXR105865

713. Amino Acid-Polyamine-Organocation (APC) TCDB:2.A.3.8.15
   L-Cysteine [cytosol] + L-Histidine [extracellular space] -> L-Cysteine [extracellular space] + L-Histidine [cytosol]
   Genes: SLC7A9
   MetaNetX MNXR105957

714. Y+LAT2 Utilized transport
   L-Cysteine [extracellular space] + L-Histidine [cytosol] + Sodium [extracellular space] -> L-Cysteine [cytosol] + L-Histidine [extracellular space] + Sodium [cytosol]
   Genes: SLC7A6
   MetaNetX MNXR105866

715. Transport of L-Cysteine into the cell coupled with co-transport with Sodium and counter transport with proton by SNAT5 transporter.
   L-Cysteine [extracellular space] + H+ [cytosol] + Sodium [extracellular space] <-> L-Cysteine [cytosol] + H+ [extracellular space] + Sodium [cytosol]
   Genes: SLC38A5
   MetaNetX MNXR97010

716. L-histidine transport in via sodium symport
   L-Histidine [extracellular space] + Sodium [extracellular space] -> L-Histidine [cytosol] + Sodium [cytosol]
   Genes: SLC6A14 or SLC38A2
   MetaNetX MNXR100646

717. Histidine transport (Na, H coupled)
   H+ [cytosol] + L-Histidine [extracellular space] + 2 Sodium [extracellular space] <-> H+ [extracellular space] + L-Histidine [cytosol] + 2 Sodium [cytosol]
   Genes: SLC38A3
   MetaNetX MNXR100648

718. Y+LAT2 Utilized transport
   L-Histidine [cytosol] + L-Lysine [extracellular space] <-> L-Histidine [extracellular space] + L-Lysine [cytosol]
   Genes: SLC7A6
   MetaNetX MNXR105608

719. L-histidine transport via diffusion (extracellular to cytosol)
   L-Histidine [extracellular space] -> L-Histidine [cytosol]
   Genes: SLC38A4
   MetaNetX MNXR100649

720. Y+LAT2 Utilized transport
   L-Histidine [cytosol] + Ornithine [extracellular space] <-> L-Histidine [extracellular space] + Ornithine [cytosol]
   Genes: SLC7A6
   MetaNetX MNXR105612

Subsystem: Transport, extracellular